One subsystem of KBase model GCF_000195775.1, a genome-scale metabolic model of Rhodopseudomonas palustris CGA009: 3 reactions and 5 genes.
The model file names no subsystems; reactions are grouped by the subsystem or pathway that their identifiers have in BiGG, VMH, KEGG or MetaCyc, so a group may be only a fragment of its pathway.

reaction | equation | compartment | EC | gene rule | PMID
fumarate reductase | Fumarate + 2-Demethylmenaquinol 8 ⇌ Succinate + 2-Demethylmenaquinone 8 | cytosol | 1.3.99.1 | TX73_RS01120 or (TX73_RS01130 and TX73_RS01125) or (TX73_RS01120 and TX73_RS01115) | -
fumarate reductase | Fumarate + Menaquinol 8 ⇌ Succinate + Menaquinone 8 | cytosol | 1.3.99.1 | TX73_RS01120 or (TX73_RS01130 and TX73_RS01125) or (TX73_RS01120 and TX73_RS01115) | -
Malate dehydrogenase (menaquinone 8 as acceptor) | L-Malate + Menaquinone 8 → Oxaloacetate + Menaquinol 8 | cytosol | 1.1.99.16 | TX73_RS06795 | -

Genes: TX73_RS01120, TX73_RS01130, TX73_RS01125, TX73_RS01115, TX73_RS06795

Subsystem: Citric Acid Cycle